SRR9274671.asm1 (Gibbons-Lab/2021_microbiome_course_data): Fatty acid synthesis
Organism: an organism or community that the file does not name
4 reactions and 1 gene.
The model file names no subsystems; reactions are grouped by the subsystem or pathway that their identifiers have in BiGG, VMH, KEGG or MetaCyc, so a group may be only a fragment of its pathway.

- Dodecanoyl-ACP (n-C12:0ACP) + 2 H+ + Malonyl-[acyl-carrier protein] + NADPH → Acyl carrier protein + CO2 + H2O + NADP+ + Cis-tetradec-7-enoyl-[acyl-carrier protein] (n-C14:1) in the cytosol. Fatty acid biosynthesis (n-C14:1), no gene assigned.
- Acetyl-CoA + 23 H+ + 8 Malonyl CoA + 16 NADPH → 8 CO2 + 9 CoA + 7 H2O + 16 NADP+ + Octadecanoate (n-C18:0) in the cytosol. B-ketoacyl synthetase (octadecanoate) (EC 2.3.1.41), encoded by k141_32_75.
- Acetyl-CoA + 22 H+ + 8 Malonyl CoA + 15 NADPH → 8 CO2 + 9 CoA + 7 H2O + 15 NADP+ + Octadecenoate (n-C18:1) in the cytosol. B-ketoacyl synthetase (n-C18:1), encoded by k141_32_75.
- Acetyl-CoA + 19 H+ + 7 Malonyl CoA + 13 NADPH → 7 CO2 + 8 CoA + 6 H2O + Hexadecenoate (n-C16:1) + 13 NADP+ in the cytosol. B-ketoacyl synthetase (n-C16:1), encoded by k141_32_75.